A KEGG organism pathway
Organism: Thermoanaerobacterium thermosaccharolyticum M0795 (Prokaryotes > Bacteria > Clostridia > Thermoanaerobacterium)
Genes are placed on KEGG's reference pathway by orthology. The organism may not use every step.

Reactions:
  L-Methionine => S-Adenosyl-L-methionine. Orthophosphate + Diphosphate + S-Adenosyl-L-methionine <=> ATP + L-Methionine + H2O (R00177, EC 2.5.1.6). Catalysed by S-adenosylmethionine synthetase: Thethe_02277.
  cis-beta-D-Glucosyl-2-hydroxycinnamate => cis-2-Hydroxycinnamate. cis-beta-D-Glucosyl-2-hydroxycinnamate + H2O <=> cis-2-Hydroxycinnamate + D-Glucose (R04998, EC 3.2.1.21). Catalysed by beta-glucosidase: Thethe_00913; beta-glucosidase: Thethe_01826.
  3-Dehydroshikimate => 3,5-Dehydroshikimate. 3-Dehydroshikimate + NADP+ <=> 3,5-Dehydroshikimate + NADPH + H+ (R12885, EC 1.1.1.25). Catalysed by shikimate dehydrogenase: Thethe_01241.

The pathway described above: Biosynthesis of various plant secondary metabolites - Thermoanaerobacterium thermosaccharolyticum M0795
KEGG pathway tto00999
Class: Metabolism > Biosynthesis of other secondary metabolites
